One subsystem of AGORA 1.03 Roseburia intestinalis L1-82, a genome-scale metabolic model of Roseburia intestinalis L1-82: 28 reactions and 28 genes.

- ethanol + NAD+ <-> acetaldehyde + H+ + NADH in the cytosol. alcohol dehydrogenase (ethanol) (EC 1.1.1.1, 1.1.1.71), encoded by 536231.5.peg.3018.
- D-Glycerate 2-phosphate <-> H2O + Phosphoenolpyruvate in the cytosol. Enolase (EC 4.2.1.11), encoded by 536231.5.peg.2704 or 536231.5.peg.987.
- ADP + H+ + Phosphoenolpyruvate -> ATP + pyruvate in the cytosol. Pyruvate Kinase (EC 2.7.1.40), encoded by 536231.5.peg.2775.
- (S)-lactate + NAD+ <-> H+ + NADH + pyruvate in the cytosol. L-Lactate Dehydrogenase (EC 1.1.1.27), encoded by 536231.5.peg.148 or 536231.5.peg.2270.
- H+ + lipoamide + pyruvate -> S-Acetyldihydrolipoamide + CO2 in the cytosol. pyruvate dehydrogenase (lipoamide) (EC 1.2.4.1), no gene assigned.
- S-Acetyldihydrolipoamide + CoA <-> Acetyl-CoA + dihydrolipoamide in the cytosol. pyruvate dehydrogenase (dihydrolipoamide) reversible (EC 2.3.1.12, 2.3.1.168), no gene assigned.
- dihydrolipoamide + NAD+ -> H+ + lipoamide + NADH in the cytosol. pyruvate dehydrogenase (dihydrolipoamide dehydrogenase), no gene assigned.
- ATP + phosphate + pyruvate -> AMP + H+ + Phosphoenolpyruvate + Diphosphate in the cytosol. Pyruvate,phosphate dikinase. (EC 2.7.9.1), encoded by 536231.5.peg.3022 and 536231.5.peg.3023.
- ATP + D-Fructose 1-phosphate -> ADP + D-Fructose 1,6-bisphosphate + H+ in the cytosol. fructose-1-phosphate kinase (EC 2.7.1.56), encoded by 536231.5.peg.264.
- D-Fructose 1,6-bisphosphate <-> Dihydroxyacetone phosphate + Glyceraldehyde 3-phosphate in the cytosol. Fructose-Bisphosphate Aldolase (EC 4.1.2.13), encoded by 536231.5.peg.87.
- Dihydroxyacetone phosphate <-> Glyceraldehyde 3-phosphate in the cytosol. Triose-Phosphate Isomerase (EC 5.3.1.1), encoded by 536231.5.peg.2671.
- Glyceraldehyde 3-phosphate + NAD+ + phosphate <-> 3-Phospho-D-glyceroyl phosphate + H+ + NADH in the cytosol. Glyceraldehyde-3-Phosphate Dehydrogenase (EC 1.2.1.12, 1.2.1.59), encoded by 536231.5.peg.2673.
- 3-Phospho-D-glyceroyl phosphate + H2O -> 3-Phospho-D-glycerate + H+ + phosphate in the cytosol. Acylphosphatase (EC 3.6.1.7), encoded by 536231.5.peg.3195.
- 3-Phospho-D-glycerate + ATP <-> 3-Phospho-D-glyceroyl phosphate + ADP in the cytosol. Phosphoglycerate Kinase (EC 2.7.2.3), encoded by 536231.5.peg.2672.
- D-Glycerate 2-phosphate <-> 3-Phospho-D-glycerate in the cytosol. Phosphoglycerate Mutase (EC 5.4.2.1, 5.4.2.11, 5.4.2.12), encoded by 536231.5.peg.2669 or 536231.5.peg.3199.
- D-Fructose 1,6-bisphosphate + H2O -> D-Fructose 6-phosphate + phosphate in the cytosol. Fructose-Bisphosphatase (EC 3.1.3.11), encoded by 536231.5.peg.1693.
- beta-D-glucose 6-phosphate <-> D-Fructose 6-phosphate in the cytosol. beta-D-Glucose 6-phosphate ketol-isomerase (EC 5.3.1.9), encoded by 536231.5.peg.2026.
- ATP + D-Fructose 6-phosphate -> ADP + D-Fructose 1,6-bisphosphate + H+ in the cytosol. Phosphofructokinase (EC 2.7.1.11), encoded by 536231.5.peg.3208 or 536231.5.peg.339.
- D-Fructose 6-phosphate + Diphosphate -> D-Fructose 1,6-bisphosphate + H+ + phosphate in the cytosol. Pyrophosphate--fructose 6-phosphate 1-phosphotransferase, beta subunit (EC 2.7.1.90), encoded by 536231.5.peg.1155.
- D-Glucose 6-phosphate <-> D-Fructose 6-phosphate in the cytosol. Glucose-6-Phosphate Isomerase (EC 5.3.1.9), encoded by 536231.5.peg.2026.
- beta D-glucose <-> D-glucose in the cytosol. aldose 1-epimerase (glucose), reversible, encoded by 536231.5.peg.115 or 536231.5.peg.2657.
- ATP + D-glucose -> ADP + D-Glucose 6-phosphate + H+ in the cytosol. Hexokinase (D-Glucose:ATP) (EC 2.7.1.1, 2.7.1.2), encoded by 536231.5.peg.1496 or 536231.5.peg.1512.
- D-Glucose 6-phosphate <-> beta-D-glucose 6-phosphate in the cytosol. alpha-D-Glucose 6-phosphate ketol-isomerase (EC 5.1.3.15, 5.3.1.9), encoded by 536231.5.peg.2026.
- beta D-Glucose 1-phosphate <-> beta-D-glucose 6-phosphate in the cytosol. phosphoglucomutase, encoded by 536231.5.peg.350.
- D-Glucose 1-phosphate <-> D-Glucose 6-phosphate in the cytosol. Phosphoglucomutase (EC 5.4.2.2, 5.4.2.5, 5.4.2.8), no gene assigned.
- ATP + D-Glucose 1-phosphate + H+ -> ADP alpha-D-glucoside(2-) + Diphosphate in the cytosol. glucose-1-phosphate adenylyltransferase (EC 2.7.7.27), encoded by 536231.5.peg.1006 and 536231.5.peg.1007.
- ATP + beta D-glucose -> ADP + beta-D-glucose 6-phosphate + H+ in the cytosol. ATPD-glucose 6-phosphotransferase, encoded by 536231.5.peg.1496 or 536231.5.peg.1512.
- ATP + D-Tagatose 6-phosphate -> ADP + H+ + D-Tagatose 1,6-biphosphate in the cytosol. Phosphofructokinase (EC 2.7.1.11, 2.7.1.144, 2.7.1.56), encoded by 536231.5.peg.1155 or 536231.5.peg.264 or 536231.5.peg.3208 or 536231.5.peg.339.

Subsystem: Glycolysis/gluconeogenesis